Thiamine metabolism in Streptococcus pneumoniae TIGR4
Subsystem of 170187.11 (emmamglass/Bacterial_Pathogens_GENRE_Database), a genome-scale metabolic model of Streptococcus pneumoniae TIGR4. It holds 9 reactions and 12 genes.
The model file names no subsystems; reactions are grouped by the subsystem or pathway that their identifiers have in BiGG, VMH, KEGG or MetaCyc, so a group may be only a fragment of its pathway.
Gene identifiers with a prefix, such as spn:SP_0717, appear to be sequence matches in KEGG and can belong to other species.

reaction | equation | compartment | EC | gene rule | PMID
Hydroxyethylthiazole Kinase | 4-Methyl-5--2-hydroxyethyl-thiazole + ATP <=> 4-Methyl-5--2-phosphoethyl-thiazole + ADP + H+ | cytosol | 2.7.1.50 | spn:SP_0717 or spn:SP_0724 | -
Tmp-Ppase | 4-Amino-2-methyl-5-diphosphomethylpyrimidine + H+ + 4-Methyl-5--2-phosphoethyl-thiazole <=> Thiamine phosphate + PPi | cytosol | 2.5.1.3 | spn:SP_0725 or spn:SP_0718 | -
Rxnqt-4191.D | H2O + Thiamine phosphate => Thiamin + Phosphate + H+ | cytosol | 3.1.3.-, 3.1.3.100, 3.1.3.2 | ert:EUR_27860 or psuu:Psuf_007680 or spn:SP_1984 | -
Thiamine Pyrophosphokinase | ATP + Thiamin <=> AMP + TPP + H+ | cytosol | 2.7.6.2 | sne:SPN23F20020 | -
Thiamin Diphosphate Phosphohydrolase | H2O + TPP <=> Phosphate + H+ + Thiamine phosphate | cytosol | 3.6.1.15 | ert:EUR_27860 or psuu:Psuf_007680 or spn:SP_1984 | -
ATP:thiamine phosphotransferase | ADP + Thiamine phosphate => ATP + Thiamin | cytosol | 2.7.1.89 | zal:AZF00_06200 | -
Thiamin Hydrolase | Toxopyrimidine + 4-Methyl-5--2-hydroxyethyl-thiazole => H2O + Thiamin | cytosol | 3.5.99.2 | spn:SP_0722 or spd:SPD_0622 | -
Hydroxymethylpyrimidine Kinase (Phosphorylating) | ATP + Toxopyrimidine <=> ADP + H+ + 4-Amino-5-phosphomethyl-2-methylpyrimidine | cytosol | 2.7.1.49 | spn:SP_0726 | -
Hydroxymethylpyrimidine Phosphokinase | 4-Amino-5-phosphomethyl-2-methylpyrimidine + ATP <=> ADP + 4-Amino-2-methyl-5-diphosphomethylpyrimidine | cytosol | 2.7.4.7 | spn:SP_0726 | -

Genes: spn:SP_0717, spn:SP_0724, spn:SP_0725, spn:SP_0718, ert:EUR_27860, psuu:Psuf_007680, spn:SP_1984, spn:SP_0722, spd:SPD_0622, sne:SPN23F20020, zal:AZF00_06200, spn:SP_0726